Cardiolipin Biosynthesis CL(8:0/i-12:0/a-13:0/18:0) (SMP0429085)

Organism: Mus musculus
Category: Metabolite Pathway / Metabolic

Description
Cardiolipin (CL) is an important component of the inner mitochondrial membrane where it constitutes about 20% of the total lipid composition. It is essential for the optimal function of numerous enzymes that are involved in mitochondrial energy metabolism (Wikipedia). Cardiolipin biosynthesis occurs mainly in the mitochondria, but there also exists an alternative synthesis route for CDP-diacylglycerol that takes place in the endoplasmic reticulum. This second route may supplement this pathway. All membrane-localized enzymes are coloured dark green in the image. First, dihydroxyacetone phosphate (or glycerone phosphate) from glycolysis is used by the cytosolic enzyme glycerol-3-phosphate dehydrogenase [NAD(+)] to synthesize sn-glycerol 3-phosphate. Second, the mitochondrial outer membrane enzyme glycerol-3-phosphate acyltransferase esterifies an acyl-group to the sn-1 position of sn-glycerol 3-phosphate to form 1-acyl-sn-glycerol 3-phosphate (lysophosphatidic acid or LPA). Third, the enzyme 1-acyl-sn-glycerol-3-phosphate acyltransferase converts LPA into phosphatidic acid (PA or 1,2-diacyl-sn-glycerol 3-phosphate) by esterifying an acyl-group to the sn-2 position of the glycerol backbone. PA is then transferred to the inner mitochondrial membrane to continue cardiolipin synthesis. Fourth, magnesium-dependent phosphatidate cytidylyltransferase catalyzes the conversion of PA into CDP-diacylglycerol. Fifth, CDP-diacylglycerol--glycerol-3-phosphate 3-phosphatidyltransferase synthesizes phosphatidylglycerophosphate (PGP). Sixth, phosphatidylglycerophosphatase and protein-tyrosine phosphatase dephosphorylates PGP to form phosphatidylglycerol (PG). Last, cardiolipin synthase catalyzes the synthesis of cardiolipin by transferring a phosphatidyl group from a second CDP-diacylglycerol to PG. It requires a divalent metal cation cofactor.

References
PMID 3027100, PMID 3755721, PMID 3015943, PMID 1721057, PMID 16682971, PMID 16141072